YL58 (AGStecher/OMM12-Resource): methyl indole-3-acetate interconversion
Organism: Blautia producta
7 reactions and 1 gene.

1. Retinyl-palmitate palmitohydrolase (rxn01702_c0), EC 3.1.1.1
   H2O + Retinol palmitate <-> H+ + Palmitate + Retinol  (cytosol)
   Genes: QQQ93434_1

2. cocaine benzoylhydrolase (rxn04559_c0), EC 3.1.1.1
   H2O + Cocaine <-> H+ + Benzoate + Methyl ecgonine  (cytosol)
   Genes: QQQ93434_1

3. Lidocaine amidohydrolase (rxn11828_c0), EC 3.1.1.1
   H2O + Lidocaine <-> H+ + 2,6-DMA + N,N-Diethylglycine  (cytosol)
   Genes: QQQ93434_1

4. Monoethylglycinexylidide amidohydrolase (rxn12033_c0), EC 3.1.1.1
   H2O + Monoethylglycinexylidide <-> H+ + 2,6-DMA + N-Ethylglycine  (cytosol)
   Genes: QQQ93434_1

5. capecitabine hydrolase (rxn12023_c0), EC 3.1.1.1
   H2O + Capecitabine -> CO2 + 5'-Deoxy-5-fluorocytidine + 1-Pentanol  (cytosol)
   Genes: QQQ93434_1

6. rxn12028 (rxn12028_c0), EC 3.1.1.1
   H2O + Irinotecan <-> H+ + SN-38 + 1,4'-Bipiperidine-1'-carboxylic acid  (cytosol)
   Genes: QQQ93434_1

7. rxn12030 (rxn12030_c0), EC 3.1.1.1
   H2O + NPC <-> H+ + SN-38 + 4-Amino-1-piperidinecarboxylic acid  (cytosol)
   Genes: QQQ93434_1